One subsystem of Path2Models BMID000000141429, a genome-scale metabolic model of Lactobacillus reuteri (strain DSM 20016): 8 reactions and 8 genes.
The model assigns no subsystems; reactions are grouped by the KEGG pathway of their KEGG reaction, so a group may be only a fragment of its pathway. Arrows are two-way because the pipeline did not curate directions.

reaction | equation | compartment | EC | gene rule | PMID
Acetyl-CoA:acetyl-CoA C-acetyltransferase | CoA + acetoacetyl-CoA(4-) ⇌ 2 acetyl-CoA(4-) | intracellular | 2.3.1.16, 2.3.1.9 | Lreu_0052 | -
R05586 | CoA + 3-oxopimeloyl-CoA(5-) ⇌ acetyl-CoA(4-) + glutaryl-CoA(5-) | intracellular | 2.3.1.- | Lreu_1906 | -
acetaldehyde:NAD+ oxidoreductase (CoA-acetylating) | H(+) + NADH(2-) + acetyl-CoA(4-) ⇌ CoA + acetaldehyde + NAD(+) | intracellular | 1.2.1.10 | Lreu_0321 or MetaCyc_GC7Y_36_MONOMER | -
2-Carboxy-2,5-dihydro-5-oxofuran-2-acetate lyase (decyclizing) | H(+) + 3-carboxy-cis,cis-muconate(3-) ⇌ 2-(carboxylatomethyl)-5-oxo-2,5-dihydro-2-furoate(2-) | intracellular | 5.5.1.2 | MetaCyc_GC7Y_136_MONOMER | -
4-Carboxymuconolactone carboxy-lyase | H(+) + 2-(carboxylatomethyl)-5-oxo-2,5-dihydro-2-furoate(2-) ⇌ CO(2) + 5-oxo-4,5-dihydro-2-furylacetate | intracellular | 4.1.1.44 | Lreu_1910 or MetaCyc_GC7Y_1993_MONOMER | -
4-carboxymethylbut-3-en-4-olide enol-lactonohydrolase | H2O + 5-oxo-4,5-dihydro-2-furylacetate ⇌ H(+) + 3-oxoadipate | intracellular | 3.1.1.24 | - | -
Protocatechuate:oxygen 3,4-oxidoreductase (decyclizing) | 2 H(+) + 3-carboxy-cis,cis-muconate(3-) ⇌ 3,4-dihydroxybenzoate + dioxygen | intracellular | 1.13.11.3 | - | -
R03966 | (3E)-2-oxohex-3-enedioate ⇌ (3E)-2-oxohex-3-enedioate | intracellular | 5.3.2.-, 5.3.2.6 | Lreu_1066 | -

Genes: Lreu_0052, Lreu_1910, MetaCyc_GC7Y_1993_MONOMER, Lreu_1906, Lreu_1066, Lreu_0321, MetaCyc_GC7Y_36_MONOMER, MetaCyc_GC7Y_136_MONOMER

Subsystem: Benzoate degradation